Transport, extracellular in Staphylococcus aureus subsp aureus TCH130 (part 1 of 2)
Subsystem of AGORA2 Staphylococcus aureus subsp aureus TCH130, a genome-scale metabolic model of Staphylococcus aureus subsp aureus TCH130, version 2.01. It holds 184 reactions and 150 genes.

1. 2-Oxobutanoate transport via proton symport, reversible
   2-Oxobutanoate [extracellular space] + proton [extracellular space] <-> 2-Oxobutanoate [cytosol] + proton [cytosol]

2. Acetaldehyde Reversible Transport
   Acetaldehyde [extracellular space] <-> Acetaldehyde [cytosol]

3. N-Acetyl-D-glucosamine transport via PEP:Pyr PTS, EC 2.7.1.69
   N-acetyl-D-glucosamine [extracellular space] + Phosphoenolpyruvate [cytosol] -> N-acetyl-D-glucosamine 6-phosphate(2-) [cytosol] + Pyruvate [cytosol]
   Genes: (HMPREF0774_RS14950 or HMPREF0774_RS16245) and (HMPREF0774_RS16245 or HMPREF0774_RS14950) and unknown gene and HMPREF0774_RS10250

4. N-acetylneuraminic acid uptake via ABC transporter
   N-acetylneuraminate [extracellular space] + ATP [cytosol] + Water [cytosol] -> N-acetylneuraminate [cytosol] + ADP [cytosol] + proton [cytosol] + hydrogenphosphate [cytosol]

5. R acetoin diffusion
   (R)-Acetoin [extracellular space] <-> (R)-Acetoin [cytosol]

6. acetate transporter
   Acetate [extracellular space] <-> Acetate [cytosol]

7. Adenosine Transport Cnt3
   Adenosine [extracellular space] + proton [extracellular space] <-> Adenosine [cytosol] + proton [cytosol]
   Genes: HMPREF0774_RS14550

8. 2-oxoglutarate reversible transport via symport
   2-Oxoglutarate [extracellular space] + proton [extracellular space] <-> 2-Oxoglutarate [cytosol] + proton [cytosol]
   Genes: HMPREF0774_RS04850

9. L-alanyl-L-aspartate transport via ABC system
   L-alanyl-L-aspartate [extracellular space] + ATP [cytosol] + Water [cytosol] -> ADP [cytosol] + L-alanyl-L-aspartate [cytosol] + proton [cytosol] + hydrogenphosphate [cytosol]
   Genes: (HMPREF0774_RS10690 or HMPREF0774_RS10710) or (HMPREF0774_RS10680 or HMPREF0774_RS10720) or (HMPREF0774_RS10715 or HMPREF0774_RS10695) or HMPREF0774_RS05985 or (HMPREF0774_RS15630 or HMPREF0774_RS10700 or HMPREF0774_RS10705)

10. L-alanyl-L-glutamine transport via ABC system
   L-alanyl-L-glutamine [extracellular space] + ATP [cytosol] + Water [cytosol] -> ADP [cytosol] + L-alanyl-L-glutamine [cytosol] + proton [cytosol] + hydrogenphosphate [cytosol]
   Genes: (HMPREF0774_RS10710 or HMPREF0774_RS10690) or (HMPREF0774_RS10720 or HMPREF0774_RS10680) or (HMPREF0774_RS10715 or HMPREF0774_RS10695) or HMPREF0774_RS05985 or (HMPREF0774_RS10705 or HMPREF0774_RS15630 or HMPREF0774_RS10700)

11. L-alanyl-L-glutamate transport via ABC system
   L-alanyl-L-glutamate [extracellular space] + ATP [cytosol] + Water [cytosol] -> ADP [cytosol] + L-alanyl-L-glutamate [cytosol] + proton [cytosol] + hydrogenphosphate [cytosol]
   Genes: (HMPREF0774_RS10710 or HMPREF0774_RS10690) or (HMPREF0774_RS10680 or HMPREF0774_RS10720) or (HMPREF0774_RS10695 or HMPREF0774_RS10715) or HMPREF0774_RS05985 or (HMPREF0774_RS15630 or HMPREF0774_RS10700 or HMPREF0774_RS10705)

12. L-alanylglycine transport via ABC system
   L-alanylglycine [extracellular space] + ATP [cytosol] + Water [cytosol] -> ADP [cytosol] + L-alanylglycine [cytosol] + proton [cytosol] + hydrogenphosphate [cytosol]
   Genes: (HMPREF0774_RS10690 or HMPREF0774_RS10710) or (HMPREF0774_RS10720 or HMPREF0774_RS10680) or (HMPREF0774_RS10715 or HMPREF0774_RS10695) or HMPREF0774_RS05985 or (HMPREF0774_RS10705 or HMPREF0774_RS15630 or HMPREF0774_RS10700)

13. L-alanyl-L-histidine transport via ABC system
   L-alanyl-L-histidine [extracellular space] + ATP [cytosol] + Water [cytosol] -> ADP [cytosol] + L-alanyl-L-histidine [cytosol] + proton [cytosol] + hydrogenphosphate [cytosol]
   Genes: (HMPREF0774_RS10690 or HMPREF0774_RS10710) or (HMPREF0774_RS10720 or HMPREF0774_RS10680) or (HMPREF0774_RS10715 or HMPREF0774_RS10695) or HMPREF0774_RS05985 or (HMPREF0774_RS10705 or HMPREF0774_RS15630 or HMPREF0774_RS10700)

14. L-alanyl-L-leucine transport via ABC system
   L-alanyl-L-leucine [extracellular space] + ATP [cytosol] + Water [cytosol] -> ADP [cytosol] + L-alanyl-L-leucine [cytosol] + proton [cytosol] + hydrogenphosphate [cytosol]
   Genes: (HMPREF0774_RS10690 or HMPREF0774_RS10710) or (HMPREF0774_RS10720 or HMPREF0774_RS10680) or (HMPREF0774_RS10715 or HMPREF0774_RS10695) or HMPREF0774_RS05985 or (HMPREF0774_RS10705 or HMPREF0774_RS15630 or HMPREF0774_RS10700)

15. Transport of Alanine via Pat4
   L-alanine [extracellular space] <-> L-alanine [cytosol]
   Genes: 548474.3.439.peg or 548474.3.2198.peg

16. L-alanyl-L-threonine transport via ABC system
   L-alanyl-L-threonine [extracellular space] + ATP [cytosol] + Water [cytosol] -> ADP [cytosol] + L-alanyl-L-threonine [cytosol] + proton [cytosol] + hydrogenphosphate [cytosol]
   Genes: (HMPREF0774_RS10710 or HMPREF0774_RS10690) or (HMPREF0774_RS10680 or HMPREF0774_RS10720) or (HMPREF0774_RS10695 or HMPREF0774_RS10715) or HMPREF0774_RS05985 or (HMPREF0774_RS15630 or HMPREF0774_RS10700 or HMPREF0774_RS10705)

17. L-alanine transport in via proton symport
   L-alanine [extracellular space] + proton [extracellular space] -> L-alanine [cytosol] + proton [cytosol]
   Genes: HMPREF0774_RS08880

18. Alanine-Sodium Symporter
   L-alanine [extracellular space] + Sodium [extracellular space] -> L-alanine [cytosol] + Sodium [cytosol]
   Genes: HMPREF0774_RS10595

19. arbutin transport via PEP:Pyr PTS
   Arbutin [extracellular space] + Phosphoenolpyruvate [cytosol] -> Arbutin 6-phosphate [cytosol] + Pyruvate [cytosol]
   Genes: unknown genes and HMPREF0774_RS10250 and unknown genes

20. L-arabinose transport via ABC system, EC 3.6.3.17
   L-arabinose [extracellular space] + ATP [cytosol] + Water [cytosol] -> ADP [cytosol] + L-arabinose [cytosol] + proton [cytosol] + hydrogenphosphate [cytosol]
   Genes: HMPREF0774_RS15505

21. arsenobetaine transport in via ABC system
   Arsenobetaine [extracellular space] + ATP [cytosol] + Water [cytosol] -> ADP [cytosol] + Arsenobetaine [cytosol] + proton [cytosol] + hydrogenphosphate [cytosol]
   Genes: unknown genes and HMPREF0774_RS11550

22. arsenobetaine transport in via proton symport
   Arsenobetaine [extracellular space] + proton [extracellular space] <-> Arsenobetaine [cytosol] + proton [cytosol]
   Genes: HMPREF0774_RS07365 or HMPREF0774_RS08920

23. arsenite transport via diffusion
   arsenite [extracellular space] <-> arsenite [cytosol]
   Genes: HMPREF0774_RS14495

24. Arsenate transport via permease
   arsenate [extracellular space] <-> arsenate [cytosol]
   Genes: HMPREF0774_RS14495

25. L-aspartate reversible transport via proton symport
   L-aspartate [extracellular space] + proton [extracellular space] <-> L-aspartate [cytosol] + proton [cytosol]
   Genes: HMPREF0774_RS06420

26. Biotin transport via ABC system
   ATP [cytosol] + Biotin [extracellular space] + Water [cytosol] -> ADP [cytosol] + Biotin [cytosol] + proton [cytosol] + hydrogenphosphate [cytosol]
   Genes: 548474.3.600_16.peg

27. Benzamide transport via proton symport
   Benzamide [extracellular space] + proton [extracellular space] <-> Benzamide [cytosol] + proton [cytosol]

28. beta-glucuronidase reaction product export Benzoate
   benzoate [cytosol] -> benzoate [extracellular space]

29. Calcium transport via proton antiport, irreversible
   calcium(2+) [extracellular space] + proton [cytosol] -> calcium(2+) [cytosol] + proton [extracellular space]

30. cadmium transport out via ABC system, EC 3.6.3.3, 3.6.3.46
   ATP [cytosol] + Cadmium [cytosol] + Water [cytosol] -> ADP [cytosol] + Cadmium [extracellular space] + proton [cytosol] + hydrogenphosphate [cytosol]
   Genes: HMPREF0774_RS05525

31. L-cysteinylglycine transport via ABC system
   ATP [cytosol] + L-cysteinylglycine [extracellular space] + Water [cytosol] -> ADP [cytosol] + L-cysteinylglycine [cytosol] + proton [cytosol] + hydrogenphosphate [cytosol]
   Genes: (HMPREF0774_RS10690 or HMPREF0774_RS10710) or (HMPREF0774_RS10720 or HMPREF0774_RS10680) or (HMPREF0774_RS10715 or HMPREF0774_RS10695) or HMPREF0774_RS05985 or (HMPREF0774_RS10705 or HMPREF0774_RS10700 or HMPREF0774_RS15630)

32. choline transport via ABC system
   ATP [cytosol] + Choline [extracellular space] + Water [cytosol] -> ADP [cytosol] + Choline [cytosol] + proton [cytosol] + hydrogenphosphate [cytosol]
   Genes: (HMPREF0774_RS06080 and HMPREF0774_RS06090 and HMPREF0774_RS06095 and HMPREF0774_RS06085) or HMPREF0774_RS11545

33. choline transport via proton symport, reversible
   Choline [extracellular space] + proton [extracellular space] <-> Choline [cytosol] + proton [cytosol]
   Genes: HMPREF0774_RS05245

34. Choline ABC transport
   ATP [cytosol] + Choline sulfate [extracellular space] + Water [cytosol] -> ADP [cytosol] + Choline sulfate [cytosol] + proton [cytosol] + hydrogenphosphate [cytosol]
   Genes: HMPREF0774_RS06080 and HMPREF0774_RS06090 and HMPREF0774_RS06095 and HMPREF0774_RS06085

35. CO2 Transporter via Diffusion
   Carbon dioxide [extracellular space] <-> Carbon dioxide [cytosol]

36. cobalt transport in/out via permease (no H+)
   Co2+ [cytosol] <-> Co2+ [extracellular space]
   Genes: HMPREF0774_RS06450 or HMPREF0774_RS06610

37. L-carnitine transport via ABC system
   ATP [cytosol] + L-Carnitine [extracellular space] + Water [cytosol] -> ADP [cytosol] + L-Carnitine [cytosol] + proton [cytosol] + hydrogenphosphate [cytosol]
   Genes: HMPREF0774_RS06080 and HMPREF0774_RS06090 and HMPREF0774_RS06095 and HMPREF0774_RS06085

38. Crotono-betaine ABC transport
   ATP [cytosol] + crotonobetaine [extracellular space] + Water [cytosol] -> ADP [cytosol] + crotonobetaine [cytosol] + proton [cytosol] + hydrogenphosphate [cytosol]
   Genes: unknown gene and HMPREF0774_RS11550 and unknown gene

39. L-cysteine transport via ABC system, EC 3.6.3.21
   ATP [cytosol] + L-cysteine [extracellular space] + Water [cytosol] -> ADP [cytosol] + L-cysteine [cytosol] + proton [cytosol] + hydrogenphosphate [cytosol]
   Genes: HMPREF0774_RS06280

40. cytidine transport in via proton symport
   Cytidine [extracellular space] + proton [extracellular space] -> Cytidine [cytosol] + proton [cytosol]
   Genes: HMPREF0774_RS14550

41. Cytidine Transport in via Sodium Symport
   Cytidine [extracellular space] + Sodium [extracellular space] -> Cytidine [cytosol] + Sodium [cytosol]
   Genes: HMPREF0774_RS12575

42. diacetyl transport out via proton antiport
   Diacetyl [cytosol] + proton [extracellular space] -> Diacetyl [extracellular space] + proton [cytosol]

43. deoxyadenosine transport in via proton symport reversible
   2-deoxyadenosine [extracellular space] + proton [extracellular space] <-> 2-deoxyadenosine [cytosol] + proton [cytosol]
   Genes: HMPREF0774_RS14550 and unknown gene

44. D-Alanine Transport via Proton Symport
   D-alanine [extracellular space] + proton [extracellular space] <-> D-alanine [cytosol] + proton [cytosol]
   Genes: (HMPREF0774_RS06135 or HMPREF0774_RS15100) or HMPREF0774_RS08880 or (unknown gene and (HMPREF0774_RS15100 or HMPREF0774_RS06135))

45. deoxycytidine transport in via proton symport reversible
   Deoxycytidine [extracellular space] + proton [extracellular space] <-> Deoxycytidine [cytosol] + proton [cytosol]
   Genes: HMPREF0774_RS14550

46. Gemcitabine (2,2-difluorodeoxycytidine) Purine nucleoside ABC transporter
   ATP [cytosol] + Gemcitabine [extracellular space] + Water [cytosol] -> ADP [cytosol] + Gemcitabine [cytosol] + proton [cytosol] + hydrogenphosphate [cytosol]

47. 2,2-Difluorodeoxyuridine export
   2,2-Difluorodeoxyuridine [cytosol] -> 2,2-Difluorodeoxyuridine [extracellular space]

48. deoxyguanosine transport in via proton symport
   Deoxyguanosine [extracellular space] + proton [extracellular space] -> Deoxyguanosine [cytosol] + proton [cytosol]
   Genes: HMPREF0774_RS14550

49. deoxyinosine transport in via proton symport
   Deoxyinosine [extracellular space] + proton [extracellular space] -> Deoxyinosine [cytosol] + proton [cytosol]
   Genes: HMPREF0774_RS14550

50. Deoxyribose transport via ABC system
   ATP [cytosol] + 2-deoxy-D-ribose [extracellular space] + Water [cytosol] -> ADP [cytosol] + 2-deoxy-D-ribose [cytosol] + proton [cytosol] + hydrogenphosphate [cytosol]
   Genes: unknown genes and HMPREF0774_RS16220 and unknown gene

51. d_Serine transport via proton symport
   proton [extracellular space] + D-serine [extracellular space] <-> proton [cytosol] + D-serine [cytosol]
   Genes: HMPREF0774_RS06135 or HMPREF0774_RS15100

52. deoxyuridine transport in via proton symport
   Deoxyuridine [extracellular space] + proton [extracellular space] -> Deoxyuridine [cytosol] + proton [cytosol]
   Genes: HMPREF0774_RS14550

53. D-Lactate Transport via Proton Symport
   proton [extracellular space] + D-lactate [extracellular space] <-> proton [cytosol] + D-lactate [cytosol]

54. ethanol reversible transport via proton symport
   Ethanol [extracellular space] + proton [extracellular space] <-> Ethanol [cytosol] + proton [cytosol]

55. Fucose 1-phosphate transport via phosphate antiport
   L-Fucose 1-phosphate [extracellular space] + 2 hydrogenphosphate [cytosol] <-> L-Fucose 1-phosphate [cytosol] + 2 hydrogenphosphate [extracellular space]
   Genes: HMPREF0774_RS15545

56. iron (II) transport via ABC system
   ATP [cytosol] + Fe2+ [extracellular space] + Water [cytosol] -> ADP [cytosol] + Fe2+ [cytosol] + proton [cytosol] + hydrogenphosphate [cytosol]
   Genes: HMPREF0774_RS05400 or HMPREF0774_RS05565

57. iron (III) transport via ABC system, EC 3.6.3.30
   ATP [cytosol] + Fe3+ [extracellular space] + Water [cytosol] -> ADP [cytosol] + Fe3+ [cytosol] + proton [cytosol] + hydrogenphosphate [cytosol]

58. iron III transport
   Fe3+ [extracellular space] -> Fe3+ [cytosol]
   Genes: HMPREF0774_RS12720 and HMPREF0774_RS12725

59. Ferrichrome transport via ABC module
   ATP [cytosol] + Ferrichrome [extracellular space] + Water [cytosol] -> ADP [cytosol] + Ferrichrome [cytosol] + proton [cytosol] + hydrogenphosphate [cytosol]
   Genes: ((HMPREF0774_RS11490 or HMPREF0774_RS11485) and HMPREF0774_RS11480 and HMPREF0774_RS11475) or (HMPREF0774_RS11920 and unknown genes or (HMPREF0774_RS07425 and HMPREF0774_RS07415) or (HMPREF0774_RS07410 or HMPREF0774_RS04490 or HMPREF0774_RS10470)

60. iron (III) dicitrate transport via ABC system
   ATP [cytosol] + 2 Citrate [extracellular space] + Fe3+ [extracellular space] + Water [cytosol] -> ADP [cytosol] + 2 Citrate [cytosol] + Fe3+ [cytosol] + proton [cytosol] + hydrogenphosphate [cytosol]
   Genes: HMPREF0774_RS12095

61. Folate Transport by ABCa11
   ATP [cytosol] + Folate [cytosol] + Water [cytosol] -> ADP [cytosol] + Folate [extracellular space] + proton [cytosol] + hydrogenphosphate [cytosol]
   Genes: 548474.3.660_27.peg or 548474.3.661_27.peg or 548474.3.662_26.peg

62. formate transport in via proton symport
   Formate [extracellular space] + proton [extracellular space] <-> Formate [cytosol] + proton [cytosol]
   Genes: HMPREF0774_RS06335 or HMPREF0774_RS12535

63. D-fructose transport via PEP:Pyr PTS
   D-Fructose [extracellular space] + Phosphoenolpyruvate [cytosol] -> D-Fructose 1-phosphate [cytosol] + Pyruvate [cytosol]
   Genes: HMPREF0774_RS11665 and HMPREF0774_RS11665 and HMPREF0774_RS10250 and unknown gene and HMPREF0774_RS11665

64. Glucose-6-phosphate transport via phosphate antiport
   D-Glucose 6-phosphate [extracellular space] + 2 hydrogenphosphate [cytosol] -> D-Glucose 6-phosphate [cytosol] + 2 hydrogenphosphate [extracellular space]
   Genes: HMPREF0774_RS15545

65. Galactitol transport via PEP:Pyr PTS
   galactitol [extracellular space] + Phosphoenolpyruvate [cytosol] -> Galactitol 1-phosphate [cytosol] + Pyruvate [cytosol]
   Genes: HMPREF0774_RS10250 and unknown gene and HMPREF0774_RS15670 and HMPREF0774_RS15675 and HMPREF0774_RS15665

66. D-galactose transport via ABC system, EC 3.6.3.17
   ATP [cytosol] + D-Galactose [extracellular space] + Water [cytosol] -> ADP [cytosol] + D-Galactose [cytosol] + proton [cytosol] + hydrogenphosphate [cytosol]

67. D-glucosamine transport via PEP:Pyr PTS
   D-Glucosamine [extracellular space] + Phosphoenolpyruvate [cytosol] -> D-Glucosamine 6-phosphate [cytosol] + Pyruvate [cytosol]
   Genes: HMPREF0774_RS10250 and unknown gene

68. gbbtn[c] ABC transport
   ATP [cytosol] + gamma-butyrobetaine [extracellular space] + Water [cytosol] -> ADP [cytosol] + gamma-butyrobetaine [cytosol] + proton [cytosol] + hydrogenphosphate [cytosol]
   Genes: unknown gene and HMPREF0774_RS11550 and unknown gene

69. D-gluconate transport via proton symport, reversible
   D-gluconate [extracellular space] + proton [extracellular space] <-> D-gluconate [cytosol] + proton [cytosol]
   Genes: HMPREF0774_RS05800

70. D-glucose transport via ABC system, EC 3.6.3.17
   ATP [cytosol] + D-glucose [extracellular space] + Water [cytosol] -> ADP [cytosol] + D-glucose [cytosol] + proton [cytosol] + hydrogenphosphate [cytosol]
   Genes: HMPREF0774_RS15505

71. D-glucose transport via PEP:Pyr PTS
   D-glucose [extracellular space] + Phosphoenolpyruvate [cytosol] -> D-Glucose 6-phosphate [cytosol] + Pyruvate [cytosol]
   Genes: ((HMPREF0774_RS05625 or HMPREF0774_RS15415) and (HMPREF0774_RS05625 or HMPREF0774_RS15415) and (HMPREF0774_RS15415 or HMPREF0774_RS08565 or HMPREF0774_RS05625)) or ((HMPREF0774_RS15415 or HMPREF0774_RS08565 or HMPREF0774_RS05625) and (HMPREF0774_RS15415 or HMPREF0774_RS05625) and unknown gene and HMPREF0774_RS10250 and (HMPREF0774_RS15415 or HMPREF0774_RS05625)) or (HMPREF0774_RS15650 and HMPREF0774_RS15650)

72. L-glutamine transport via ABC system, EC 3.6.3.21
   ATP [cytosol] + L-glutamine [extracellular space] + Water [cytosol] -> ADP [cytosol] + L-glutamine [cytosol] + proton [cytosol] + hydrogenphosphate [cytosol]
   Genes: 548474.3.1970_24.peg

73. L-glutamate transport via ABC system, EC 3.6.3.21
   ATP [cytosol] + L-glutamate [extracellular space] + Water [cytosol] -> ADP [cytosol] + L-glutamate [cytosol] + proton [cytosol] + hydrogenphosphate [cytosol]
   Genes: HMPREF0774_RS13950

74. L-glutamate transport via proton symport, reversible
   L-glutamate [extracellular space] + proton [extracellular space] <-> L-glutamate [cytosol] + proton [cytosol]
   Genes: HMPREF0774_RS06420

75. Glycyl-L-asparagine transport via ABC system
   ATP [cytosol] + Glycyl-L-asparagine [extracellular space] + Water [cytosol] -> ADP [cytosol] + Glycyl-L-asparagine [cytosol] + proton [cytosol] + hydrogenphosphate [cytosol]
   Genes: (HMPREF0774_RS10710 or HMPREF0774_RS10690) or (HMPREF0774_RS10680 or HMPREF0774_RS10720) or (HMPREF0774_RS10715 or HMPREF0774_RS10695) or HMPREF0774_RS05985 or (HMPREF0774_RS10705 or HMPREF0774_RS15630 or HMPREF0774_RS10700)

76. Glycyl-L-aspartate transport via ABC system
   ATP [cytosol] + Glycyl-L-aspartate [extracellular space] + Water [cytosol] -> ADP [cytosol] + Glycyl-L-aspartate [cytosol] + proton [cytosol] + hydrogenphosphate [cytosol]
   Genes: (HMPREF0774_RS10710 or HMPREF0774_RS10690) or (HMPREF0774_RS10680 or HMPREF0774_RS10720) or (HMPREF0774_RS10695 or HMPREF0774_RS10715) or HMPREF0774_RS05985 or (HMPREF0774_RS15630 or HMPREF0774_RS10700 or HMPREF0774_RS10705)

77. Glycine betaine transport via ABC system
   ATP [cytosol] + glycine betaine [extracellular space] + Water [cytosol] -> ADP [cytosol] + glycine betaine [cytosol] + proton [cytosol] + hydrogenphosphate [cytosol]
   Genes: (HMPREF0774_RS11550 and unknown genes or HMPREF0774_RS11550

78. Glycine betaine transport via proton symport, reversible
   glycine betaine [extracellular space] + proton [extracellular space] <-> glycine betaine [cytosol] + proton [cytosol]
   Genes: HMPREF0774_RS07365 or HMPREF0774_RS08920

79. glycerol-3-phosphate transport in via proton symport irreversible
   Glycerol 3-phosphate [extracellular space] + proton [extracellular space] -> Glycerol 3-phosphate [cytosol] + proton [cytosol]
   Genes: HMPREF0774_RS12690

80. Gly-Cys ABC transporter
   ATP [cytosol] + Gly-Cys [extracellular space] + Water [cytosol] -> ADP [cytosol] + Gly-Cys [cytosol] + proton [cytosol] + hydrogenphosphate [cytosol]
   Genes: (HMPREF0774_RS10710 or HMPREF0774_RS10690) or (HMPREF0774_RS10720 or HMPREF0774_RS10680) or (HMPREF0774_RS10715 or HMPREF0774_RS10695) or HMPREF0774_RS05985 or (HMPREF0774_RS10700 or HMPREF0774_RS15630 or HMPREF0774_RS10705)

81. Glycerol Transport via Channel
   Glycerol [cytosol] <-> Glycerol [extracellular space]
   Genes: HMPREF0774_RS09180

82. Glycyl-L-glutamine transport via ABC system
   ATP [cytosol] + Glycyl-L-glutamine [extracellular space] + Water [cytosol] -> ADP [cytosol] + Glycyl-L-glutamine [cytosol] + proton [cytosol] + hydrogenphosphate [cytosol]
   Genes: (HMPREF0774_RS10710 or HMPREF0774_RS10690) or (HMPREF0774_RS10720 or HMPREF0774_RS10680) or (HMPREF0774_RS10695 or HMPREF0774_RS10715) or HMPREF0774_RS05985 or (HMPREF0774_RS10705 or HMPREF0774_RS10700 or HMPREF0774_RS15630)

83. Glycyl-L-glutamate transport via ABC system
   ATP [cytosol] + Glycyl-L-glutamate [extracellular space] + Water [cytosol] -> ADP [cytosol] + Glycyl-L-glutamate [cytosol] + proton [cytosol] + hydrogenphosphate [cytosol]
   Genes: (HMPREF0774_RS10710 or HMPREF0774_RS10690) or (HMPREF0774_RS10680 or HMPREF0774_RS10720) or (HMPREF0774_RS10715 or HMPREF0774_RS10695) or HMPREF0774_RS05985 or (HMPREF0774_RS10705 or HMPREF0774_RS15630 or HMPREF0774_RS10700)

84. Transport of Glycylleucine by the Apical Pept1 Amino Acid Transporters
   Glycylleucine [extracellular space] + proton [extracellular space] -> Glycylleucine [cytosol] + proton [cytosol]
   Genes: (HMPREF0774_RS10690 or HMPREF0774_RS10710) or (HMPREF0774_RS10680 or HMPREF0774_RS10720) or (HMPREF0774_RS10695 or HMPREF0774_RS10715) or HMPREF0774_RS05985 or (HMPREF0774_RS10705 or HMPREF0774_RS10700 or HMPREF0774_RS15630)

85. Glycyl-L-methionine transport via ABC system
   ATP [cytosol] + Glycyl-L-methionine [extracellular space] + Water [cytosol] -> ADP [cytosol] + Glycyl-L-methionine [cytosol] + proton [cytosol] + hydrogenphosphate [cytosol]
   Genes: (HMPREF0774_RS10710 or HMPREF0774_RS10690) or (HMPREF0774_RS10680 or HMPREF0774_RS10720) or (HMPREF0774_RS10695 or HMPREF0774_RS10715) or HMPREF0774_RS05985 or (HMPREF0774_RS15630 or HMPREF0774_RS10700 or HMPREF0774_RS10705)